One subsystem of iSB619-kegg (desmondlun/MOST), a genome-scale metabolic model of Staphylococcus aureus subsp. aureus N315: 3 reactions and 4 genes.

reaction | equation | compartment | EC | gene rule | PMID
hydroxyethylthiazole kinase | 4-Methyl-5-(2-hydroxyethyl)-thiazole + ATP → 4-Methyl-5-(2-phosphoethyl)-thiazole + ADP + H+ | cytosol | 2.7.1.50 | SA1895 | -
thiamine-phosphate diphosphorylase | 2-Methyl-4-amino-5-hydroxymethylpyrimidine diphosphate + 4-Methyl-5-(2-phosphoethyl)-thiazole + H+ → Diphosphate + Thiamin monophosphate | cytosol | 2.5.1.3 | SA1894 | -
phosphomethylpyrimidine kinase | 4-Amino-2-methyl-5-phosphomethylpyrimidine + ATP → 2-Methyl-4-amino-5-hydroxymethylpyrimidine diphosphate + ADP | cytosol | 2.7.4.7 | SA0537 or SA1896 | -

Genes: SA1895, SA0537, SA1896, SA1894

Subsystem: Thiamine Metabolism